Nitrogen metabolism - Coxiella burnetii CbuK_Q154
KEGG pathway cbc00910
Organism: Coxiella burnetii CbuK_Q154 (Prokaryotes > Bacteria > other Gammaproteobacteria > Coxiella)
Projected from a reference pathway through KEGG orthologs, so not all of it need apply to this organism.
Class: Metabolism > Energy metabolism

[Reactions]
* Ammonia => L-Glutamine. ATP + L-Glutamate + Ammonia <=> ADP + Orthophosphate + L-Glutamine (R00253, EC 6.3.1.2). Catalysed by glutamine synthetase: glnA (CbuK_1353).
* L-Glutamate <=> Ammonia. L-Glutamate + NAD+ + H2O <=> 2-Oxoglutarate + Ammonia + NADH + H+ (R00243, EC 1.4.1.2). Catalysed by glutamate dehydrogenase: CbuK_1086.
* CO2 => HCO3-. HCO3- + H+ <=> CO2 + H2O (R10092, EC 4.2.1.1). Catalysed by carbonic anhydrase: CbuK_1915.
